Fructose and mannose metabolism in Helicobacter pylori R038b
Subsystem of AGORA2 Helicobacter pylori R038b, a genome-scale metabolic model of Helicobacter pylori R038b, version 2.01. It holds 8 reactions and 10 genes.
Reactions are grouped by the subsystem they have in other AGORA2 strains.

reaction | equation | compartment | EC | gene rule | PMID
D-Fructose 1-Phosphate D-Glyceraldehyde-3-Phosphate-Lyase | D-Fructose 1-phosphate ⇌ Dihydroxyacetone phosphate + D-Glyceraldehyde | cytoplasm | 4.1.2.13 | OUM_RS03755 | -
Mannose-1-Phosphate Guanylyltransferase (GDP) | GDP + H+ + D-Mannose 1-phosphate → GDP-alpha-D-mannose(2-) + phosphate | cytoplasm | 2.7.7.22 | OUM_RS03120 or OUM_RS03120 | -
GDP-D-Mannose Dehydratase | GDP-alpha-D-mannose(2-) → GDP-4-dehydro-6-deoxy-alpha-D-mannose(2-) + H2O | cytoplasm | 4.2.1.47 | WP_000391473.1 or OUM_RS03125 | -
GDP-L-Fucose Synthase | GDP-4-dehydro-6-deoxy-alpha-D-mannose(2-) + H+ + NADPH → GDP-L-fucose(2-) + NADP+ | cytoplasm | 1.1.1.271 | OUM_RS03130 | -
Phosphomannomutase | D-Mannose 1-phosphate ⇌ D-Mannose 6-phosphate | cytoplasm | 5.4.2.8 | OUM_RS09040 | -
Mannose-6-Phosphate Isomerase | D-Mannose 6-phosphate ⇌ D-Fructose 6-phosphate | cytoplasm | 5.3.1.8 | OUM_RS03120 | -
salicylaldehyde:NAD+ oxidoreductase | H2O + NAD+ + Salicylaldehyde ⇌ 2 H+ + NADH + Salicylic acid, o-Hydroxybenzoic acid | cytoplasm | - | WP_000860799.1 or OUM_RS08565 | -
xylose isomerase | D-glucose ⇌ D-Fructose | cytoplasm | 5.3.1.5 | OUM_RS08460 or WP_000957607.1 | -

Genes: OUM_RS03755, OUM_RS03130, WP_000391473.1, OUM_RS03125, OUM_RS03120, OUM_RS09040, WP_000860799.1, OUM_RS08565, OUM_RS08460, WP_000957607.1